A KEGG organism pathway
Organism: Acidianus manzaensis (Prokaryotes > Archaea > Thermoproteota > Acidianus)
Derived from the reference map by orthology, which does not show that the pathway is active here.

## Reaction sequence 1
1. D-Fructose 6-phosphate => D-Glucosamine 6-phosphate. L-Glutamine + D-Fructose 6-phosphate <=> L-Glutamate + D-Glucosamine 6-phosphate (R00768, EC 2.6.1.16). Catalysed by glutamine---fructose-6-phosphate transaminase (isomerizing): B6F84_05125, B6F84_11750.
2. D-Glucosamine 6-phosphate <=> D-Galactosamine 6-phosphate (R12220, EC 5.1.3.42). Catalysed by D-glucosamine-6-phosphate 4-epimerase: B6F84_06125.
3. D-Galactosamine 6-phosphate <=> alpha-D-Galactosamine 1-phosphate (R12221, EC 5.4.2.13). Catalysed by phosphogalactosamine/phosphoglucosamine mutase: B6F84_07955.
4. alpha-D-Galactosamine 1-phosphate => N-Acetyl-alpha-D-galactosamine 1-phosphate. Acetyl-CoA + alpha-D-Galactosamine 1-phosphate <=> CoA + N-Acetyl-alpha-D-galactosamine 1-phosphate (R12242, EC 2.3.1.276). Catalysed by UDP-N-acetylglucosamine diphosphorylase / glucose-1-phosphate thymidylyltransferase / UDP-N-acetylgalactosamine diphosphorylase / glucosamine-1-phosphate N-acetyltransferase / galactosamine-1-phosphate N-acetyltransferase: B6F84_07610.
5. N-Acetyl-alpha-D-galactosamine 1-phosphate => UDP-N-acetyl-D-galactosamine. UTP + N-Acetyl-alpha-D-galactosamine 1-phosphate <=> Diphosphate + UDP-N-acetyl-D-galactosamine (R10183, EC 2.7.7.83). Catalysed by UDP-N-acetylglucosamine diphosphorylase / glucose-1-phosphate thymidylyltransferase / UDP-N-acetylgalactosamine diphosphorylase / glucosamine-1-phosphate N-acetyltransferase / galactosamine-1-phosphate N-acetyltransferase: B6F84_07610.

## Reaction sequence 2
1. D-Glucose 1-phosphate => dTDP-glucose. dTTP + D-Glucose 1-phosphate <=> Diphosphate + dTDP-glucose (R02328, EC 2.7.7.24). Catalysed by glucose-1-phosphate thymidylyltransferase: B6F84_00475, B6F84_11745, B6F84_13680; UDP-N-acetylglucosamine diphosphorylase / glucose-1-phosphate thymidylyltransferase / UDP-N-acetylgalactosamine diphosphorylase / glucosamine-1-phosphate N-acetyltransferase / galactosamine-1-phosphate N-acetyltransferase: B6F84_07610.
2. dTDP-glucose => dTDP-4-oxo-6-deoxy-D-glucose. dTDP-glucose <=> dTDP-4-oxo-6-deoxy-D-glucose + H2O (R06513, EC 4.2.1.46). Catalysed by dTDP-glucose 4,6-dehydratase: B6F84_13600.
3. dTDP-4-oxo-6-deoxy-D-glucose <=> dTDP-4-dehydro-beta-L-rhamnose (R06514, EC 5.1.3.13). Catalysed by dTDP-4-dehydrorhamnose 3,5-epimerase: B6F84_13695.
4. dTDP-4-dehydro-beta-L-rhamnose => dTDP-L-rhamnose. dTDP-L-rhamnose + NADP+ <=> dTDP-4-dehydro-beta-L-rhamnose + NADPH + H+ (R02777, EC 1.1.1.133). Catalysed by dTDP-4-dehydrorhamnose reductase: B6F84_12175, B6F84_13650.

## Reaction sequence 3
1. D-Fructose 6-phosphate => D-Glucosamine 6-phosphate. Reaction R00768 (B6F84_05125, B6F84_11750), as in step 1 of reaction sequence 1.
2. D-Glucosamine 6-phosphate => alpha-D-Glucosamine 1-phosphate. alpha-D-Glucosamine 1-phosphate <=> D-Glucosamine 6-phosphate (R02060, EC 5.4.2.10). Catalysed by phosphogalactosamine/phosphoglucosamine mutase: B6F84_07955.
3. alpha-D-Glucosamine 1-phosphate => N-Acetyl-alpha-D-glucosamine 1-phosphate. Acetyl-CoA + alpha-D-Glucosamine 1-phosphate <=> CoA + N-Acetyl-alpha-D-glucosamine 1-phosphate (R05332, EC 2.3.1.157). Catalysed by UDP-N-acetylglucosamine diphosphorylase / glucose-1-phosphate thymidylyltransferase / UDP-N-acetylgalactosamine diphosphorylase / glucosamine-1-phosphate N-acetyltransferase / galactosamine-1-phosphate N-acetyltransferase: B6F84_07610.
4. N-Acetyl-alpha-D-glucosamine 1-phosphate => UDP-N-acetyl-alpha-D-glucosamine. UTP + N-Acetyl-alpha-D-glucosamine 1-phosphate <=> Diphosphate + UDP-N-acetyl-alpha-D-glucosamine (R00416, EC 2.7.7.23). Catalysed by UDP-N-acetylglucosamine diphosphorylase / glucose-1-phosphate thymidylyltransferase / UDP-N-acetylgalactosamine diphosphorylase / glucosamine-1-phosphate N-acetyltransferase / galactosamine-1-phosphate N-acetyltransferase: B6F84_07610.

## Reaction sequence 4
1. D-Fructose 6-phosphate <=> D-Mannose 6-phosphate. D-Mannose 6-phosphate <=> D-Fructose 6-phosphate (R00772, EC 5.3.1.8). Catalysed by glucose/mannose-6-phosphate isomerase: B6F84_06125.
2. D-Mannose 6-phosphate <=> D-Mannose 1-phosphate (R01818, EC 5.4.2.8). Catalysed by phosphomannomutase / phosphoglucomutase: B6F84_07955.
3. D-Mannose 1-phosphate => GDP-mannose. GTP + D-Mannose 1-phosphate <=> Diphosphate + GDP-mannose (R00885, EC 2.7.7.13). Catalysed by mannose-1-phosphate guanylyltransferase: B6F84_10105.

## Reaction sequence 5 (genes listed for only part of it)
1. alpha-D-Glucose => alpha-D-Glucose 6-phosphate. Reaction R01786 or R02189. No gene is listed for this step.
2. alpha-D-Glucose 6-phosphate => D-Glucose 1-phosphate. D-Glucose 1-phosphate <=> alpha-D-Glucose 6-phosphate (R00959, EC 5.4.2.2). Catalysed by phosphomannomutase / phosphoglucomutase: B6F84_07955.
3. D-Glucose 1-phosphate => UDP-glucose. UTP + D-Glucose 1-phosphate <=> Diphosphate + UDP-glucose (R00289, EC 2.7.7.9). Catalysed by UTP--glucose-1-phosphate uridylyltransferase: B6F84_00405.

## Reaction sequence 6 (genes listed for only part of it)
1. UDP-glucose => UDP-glucuronate. UDP-glucose + H2O + 2 NAD+ <=> UDP-glucuronate + 2 NADH + 2 H+ (R00286, EC 1.1.1.22). Catalysed by UDPglucose 6-dehydrogenase: B6F84_00410.
2. UDP-glucuronate => UDP-D-xylose. UDP-glucuronate <=> UDP-D-xylose + CO2 (R01384, EC 4.1.1.35). Catalysed by UDP-glucuronate decarboxylase: B6F84_00415.
3. UDP-D-xylose <=> UDP-L-arabinose. Reaction R01473. No gene is listed for this step.

## Further reactions
UDP-glucose <=> UDP-alpha-D-galactose (R00291, EC 5.1.3.2). Catalysed by UDP-glucose 4-epimerase: B6F84_01640.
alpha-D-Glucose 6-phosphate <=> D-Fructose 6-phosphate (R13199, EC 5.3.1.9). Catalysed by glucose/mannose-6-phosphate isomerase: B6F84_06125.
UDP-glucose => UDP-6-sulfoquinovose. UDP-glucose + Sulfite <=> UDP-6-sulfoquinovose + H2O (R05775, EC 3.13.1.1). Catalysed by UDP-sulfoquinovose synthase: B6F84_09460.

This pathway is Biosynthesis of nucleotide sugars - Acidianus manzaensis.
KEGG pathway aman01250
Class: Pathway map

## Modules complete in this genome
dTDP-L-Rha biosynthesis, Glc-1P => dTDP-L-Rha (M00793)
UDP-GlcNAc biosynthesis, prokaryotes, Fru-6P => UDP-GlcNAc (M00909)
UDP-GalNAc biosynthesis, Fru-6P => UDP-GalNAc (M01002)
GDP-Man biosynthesis, Fru-6P => GDP-Man (M01000)
